Achromobacter xylosoxidans GCA_003293615.1 (cristalzucsd/Achromobacter_xylosoxidans): Alanine and Aspartate Metabolism
Organism: Achromobacter xylosoxidans
9 reactions and 8 genes.
The model file names no subsystems; reactions are grouped by the subsystem or pathway that their identifiers have in BiGG, VMH, KEGG or MetaCyc, so a group may be only a fragment of its pathway.

- L-Alanine ⇌ D-Alanine in the cytoplasm. Alanine racemase (EC 5.1.1.1), encoded by G_AXA75657__46__1 [AXA75657.1] or G_AXA78619__46__1 [AXA78619.1]. Rhea 20252, 20251; KEGG R00401; MetaNetX MNXR95693.
- H2O + D-Alanine + FAD → FADH2 + Ammonium + Pyruvate in the cytoplasm. D-Amino acid dehydrogenase (EC 1.4.99.1), encoded by G_AXA77577__46__1 [AXA77577.1]. MetaNetX MNXR97073.
- 2-Oxoglutarate + L-Alanine ⇌ L-Glutamate + Pyruvate in the cytoplasm. L-alanine transaminase (EC 2.6.1.2), encoded by G_AXA76496__46__1 [AXA76496.1]. Rhea 19453, 19455; KEGG R00258; MetaNetX MNXR95698.
- 2-Oxoglutarate + L-Aspartate ⇌ L-Glutamate + Oxaloacetate in the cytoplasm. Aspartate transaminase (EC 2.6.1.1), encoded by G_AXA78490__46__1 [AXA78490.1] or G_AXA78490__46__1 [AXA78490.1]. Rhea 21824, 21827; KEGG R00355; MetaNetX MNXR96079.
- H2O + L-Asparagine → Ammonium + L-Aspartate in the periplasm. L-asparaginase (EC 3.5.1.38, 3.5.5.4, 3.5.1.1), encoded by G_AXA74950__46__1 [AXA74950.1]. Rhea 21017, 21019; KEGG R00485; MetaNetX MNXR96056.
- L-Aspartate → Ammonium + Fumarate in the cytoplasm. L-aspartase (EC 4.3.1.1), encoded by G_AXA75849__46__1 [AXA75849.1]. Rhea 16603, 16604; KEGG R00490; MetaNetX MNXR96099.
- H2O + L-Asparagine → L-Aspartate + Ammonium in the cytoplasm. L-asparaginase (EC 3.5.1.38, 3.5.5.4, 3.5.1.1), encoded by G_AXA74950__46__1 [AXA74950.1]. Rhea 21017, 21019; KEGG R00485; MetaNetX MNXR96056.
- L-Aspartate + Ammonium + ATP → H+ + Diphosphate + AMP + L-Asparagine in the cytoplasm. Asparagine synthetase (EC 6.3.1.1, 6.3.5.4), encoded by G_AXA79819__46__1 [AXA79819.1]. Rhea 11372, 11375; KEGG R00483; MetaNetX MNXR96060.
- L-Aspartate + ATP + L-Glutamine + H2O → H+ + Diphosphate + L-Glutamate + AMP + L-Asparagine in the cytoplasm. Asparagine synthase (glutamine-hydrolysing) (EC 6.3.5.4), encoded by G_AXA79819__46__1 [AXA79819.1]. Rhea 12231, 12229; KEGG R00578; MetaNetX MNXR96059.